# Glutathione metabolism - Aliivibrio fischeri ES114
KEGG pathway vfi00480
Organism: Aliivibrio fischeri ES114 (Prokaryotes > Bacteria > other Gammaproteobacteria > Aliivibrio)
Projected from a reference pathway through KEGG orthologs, so not all of it need apply to this organism.
Class: Metabolism > Metabolism of other amino acids

## Glutathione biosynthesis, glutamate => glutathione (module M00118, complete in this genome)
(1) L-Glutamate => gamma-L-Glutamyl-L-cysteine. ATP + L-Glutamate + L-Cysteine <=> ADP + Orthophosphate + gamma-L-Glutamyl-L-cysteine (R00894, EC 6.3.2.2). Catalysed by glutamate---cysteine ligase: gshA (VF_0543), gshA2 (VF_0973).
(2) gamma-L-Glutamyl-L-cysteine => Glutathione. ATP + gamma-L-Glutamyl-L-cysteine + Glycine <=> ADP + Orthophosphate + Glutathione (R00497, EC 6.3.2.3). Catalysed by glutathione synthase: gshB (VF_0435), VF_0976.

## Further reactions
5-Oxoproline => L-Glutamate. ATP + 5-Oxoproline + 2 H2O <=> ADP + Orthophosphate + L-Glutamate (R00251, EC 3.5.2.9). Catalysed by 5-oxoprolinase (ATP-hydrolysing) subunit A: ybgL (VF_1376).
NADPH + Glutathione disulfide => NADP+ + Glutathione. 2 Glutathione + NADP+ <=> Glutathione disulfide + NADPH + H+ (R00115, EC 1.8.1.7). Catalysed by glutathione reductase (NADPH): gor (VF_2489).
Glutathione => Cys-Gly + L-Glutamate. Glutathione + H2O <=> Cys-Gly + L-Glutamate (R00494, EC 3.4.19.13). Catalysed by gamma-glutamyltranspeptidase / glutathione hydrolase: ggt (VF_A0086).
Cys-Gly => Glycine + L-Cysteine. Cys-Gly + H2O <=> L-Cysteine + Glycine (R00899, EC 3.4.11.1, 3.4.11.2, 3.4.11.23, 3.4.13.-). Catalysed by leucyl aminopeptidase: pepA (VF_0413); aminopeptidase N: pepN (VF_1282); dipeptidase D: pepD (VF_0736); PepB aminopeptidase: pepB (VF_0624).
Glutathione + L-Amino acid => (5-L-Glutamyl)-L-amino acid + Cys-Gly. Glutathione + L-Amino acid <=> Cys-Gly + (5-L-Glutamyl)-L-amino acid (R01262, EC 2.3.2.2). Catalysed by gamma-glutamyltranspeptidase / glutathione hydrolase: ggt.
RX + Glutathione => R-S-Glutathione. RX + Glutathione <=> Halide + R-S-Glutathione (R03522, EC 2.5.1.18). Catalysed by glutathione S-transferase: VF_1384, VF_A0821.
R-S-Glutathione => R-S-Cysteinylglycine + L-Glutamate. R-S-Glutathione + H2O <=> R-S-Cysteinylglycine + L-Glutamate (R03916, EC 2.3.2.2). Catalysed by gamma-glutamyltranspeptidase / glutathione hydrolase: ggt.
R-S-Cysteinylglycine => S-Substituted L-cysteine + Glycine. R-S-Cysteinylglycine + H2O <=> S-Substituted L-cysteine + Glycine (R04951, EC 3.4.11.1, 3.4.11.2, 3.4.11.23, 3.4.13.-). Catalysed by leucyl aminopeptidase: pepA; aminopeptidase N: pepN; dipeptidase D: pepD; PepB aminopeptidase: pepB.
Glutathione => Glutathione disulfide. 2 Glutathione + ROOH <=> Glutathione disulfide + H2O + ROH (R12578, EC 1.11.1.27). Catalysed by glutathione-dependent peroxiredoxin: VF_2300.
NADP+ => NADPH. Isocitrate + NADP+ <=> 2-Oxoglutarate + CO2 + NADPH + H+ (R00267, EC 1.1.1.42). Catalysed by isocitrate dehydrogenase: VF_1775.
NADP+ => NADPH. 6-Phospho-D-gluconate + NADP+ <=> D-Ribulose 5-phosphate + CO2 + NADPH + H+ (R01528, EC 1.1.1.44). Catalysed by 6-phosphogluconate dehydrogenase: gnd (VF_A0470).
NADP+ => NADPH. beta-D-Glucose 6-phosphate + NADP+ <=> D-Glucono-1,5-lactone 6-phosphate + NADPH + H+ (R02736, EC 1.1.1.363, 1.1.1.49). Catalysed by glucose-6-phosphate 1-dehydrogenase: zwf (VF_A0468).

## Other genes on the map
[EC:3.4.13.-]

## Modules complete in this genome
Glutathione biosynthesis, glutamate => glutathione (M00118)
